Lipopolysaccharide biosynthesis in Thioalkalivibrio sulfidiphilus HL-EbGr7
Subsystem of KBase model GCF_000021985.1, a genome-scale metabolic model of Thioalkalivibrio sulfidiphilus HL-EbGr7. It holds 18 reactions and 12 genes.
The model file names no subsystems; reactions are grouped by the subsystem or pathway that their identifiers have in BiGG, VMH, KEGG or MetaCyc, so a group may be only a fragment of its pathway.

1. phosphoenolpyruvate:D-arabinose-5-phosphate C-(1-carboxyvinyl)transferase (phosphate-hydrolysing, 2-carboxy-2-oxoethyl-forming) (rxn02331_c0), EC 2.5.1.55, 4.1.2.16
   H2O + Phosphoenolpyruvate + D-Arabinose5-phosphate => Phosphate + 3-Deoxy-D-manno-octulosonate8-phosphate  (cytosol)
   Genes: TGR7_RS05920
   KEGG R03254

2. 3-Deoxy-D-manno-octulosonate-8-phosphate 8-phosphohydrolase (rxn02404_c0), EC 3.1.3.45
   H2O + 3-Deoxy-D-manno-octulosonate8-phosphate => Phosphate + KDO  (cytosol)
   Genes: TGR7_RS03610
   KEGG R03350

3. CTP:3-deoxy-D-manno-octulosonate cytidylyltransferase (rxn02405_c0), EC 2.7.7.38
   CTP + KDO => PPi + H+ + CMP-KDO  (cytosol)
   Genes: TGR7_RS06890
   KEGG R03351

4. CMP-3-deoxy-D-manno-oct-2-ulosonate:(KDO)-lipid IVA 3-deoxy-D-manno-oct-2-ulosonate transferase (rxn03439_c0), EC 2.4.99.13
   CMP-KDO + KDO-lipid IV(A) => CMP + H+ + kdo2-lipid iva  (cytosol)
   KEGG R06285

5. Endotoxin Synthesis (lauroyl transferase) (rxn06865_c0), EC 2.3.1.-, 2.3.1.241
   kdo2-lipid iva + Dodecanoyl-ACP => Lauroyl-KDO2-lipid IV(A) + ACP  (cytosol)
   Genes: TGR7_RS01015 and TGR7_RS02370 and TGR7_RS01020
   KEGG R05146

6. Endotoxin Synthesis (myristoyl transferase) (rxn06848_c0), EC 2.3.1.-
   Lauroyl-KDO2-lipid IV(A) + Myristoyl-ACP => kdo2-lipid a + ACP  (cytosol)
   KEGG R05075

7. CMP-3-deoxy-D-manno-oct-2-ulosonate:lipid IVA 3-deoxy-D-manno-oct-2-ulosonate transferase (rxn03182_c0), EC 2.4.99.12
   CMP-KDO + Lipid IV(A) => CMP + H+ + KDO-lipid IV(A)  (cytosol)
   KEGG R04658

8. (R)-3-Hydroxytetradecanoly-[acyl-carrier-protein]:UDP-N-acetyl-glucosamine 3-O-(3-hydroxytetradecanoyl)transferase (rxn06729_c0), EC 2.3.1.129
   UDP-N-acetylglucosamine + H+ + HMA => UDP-3-O-(beta-hydroxymyristoyl)-N-acetylglucosamine + ACP  (cytosol)
   Genes: TGR7_RS05860
   KEGG R04567

9. UDP-3-O-[(3R)-3-hydroxymyristoyl]-N-acetylglucosamine amidohydrolase (rxn03146_c0), EC 3.5.1.108
   H2O + UDP-3-O-(beta-hydroxymyristoyl)-N-acetylglucosamine <=> Acetate + UDP-3-O-(beta-hydroxymyristoyl)-D-glucosamine  (cytosol)
   Genes: TGR7_RS03840
   KEGG R04587

10. (3R)-3-hydroxymyristoyl-[acyl-carrier protein]:UDP-3-O-[(3R)-3-hydroxymyristoyl]-alpha-D-glucosamine N-acetyltransferase (rxn06723_c0), EC 2.3.1.191
   UDP-3-O-(beta-hydroxymyristoyl)-D-glucosamine + HMA => UDP-2,3-bis(3-hydroxytetradecanoyl)glucosamine + ACP  (cytosol)
   Genes: TGR7_RS05850
   KEGG R04550

11. UDP-2,3-bis(3-hydroxytetradecanoyl)glucosamine:2,3-bis-(3-hydroxytetradecanoyl)-alpha-D-glucosaminyl-1-phosphate 2,3-bis(3-hydroxytetradecanoyl)-glucosaminyltransferase (rxn03159_c0), EC 2.4.1.182
   UDP-2,3-bis(3-hydroxytetradecanoyl)glucosamine + Lipid X <=> UDP + Lipid A disaccharide  (cytosol)
   Genes: TGR7_RS05865
   KEGG R04606

12. ATP:2,3,2',3'-tetrakis(3-hydroxytetradecanoyl)-D-glucosaminyl-beta-D-1,6-glucosaminyl-alpha-phosphate 4-O'-phosphotransferase (rxn03181_c0), EC 2.7.1.130
   ATP + Lipid A disaccharide <=> ADP + H+ + Lipid IV(A)  (cytosol)
   Genes: TGR7_RS06880
   KEGG R04657

13. UDP-2,3-bis[(3R)-3-hydroxymyristoyl]-alpha-D-glucosamine 2,3-bis[(3R)-3-hydroxymyristoyl]-beta-D-glucosaminyl 1-phosphate phosphohydrolase (rxn03130_c0), EC 3.6.1.54
   H2O + UDP-2,3-bis(3-hydroxytetradecanoyl)glucosamine => 2 H+ + UMP + Lipid X  (cytosol)
   Genes: TGR7_RS04625
   KEGG R04549

14. D-glycero-beta-D-manno-heptose-7-phosphate aldose-ketose-isomerase (rxn03917_c0), EC 5.3.1.28
   Sedoheptulose7-phosphate => D-Glycero-D-manno-heptose7-phosphate  (cytosol)
   KEGG R09768

15. ATP:D-glycero-beta-D-manno-heptose 7-phosphate 1-phosphotransferase (rxn03918_c0), EC 2.7.1.167
   ATP + D-Glycero-D-manno-heptose7-phosphate => ADP + H+ + D-Glycero-D-manno-heptose1-7-bisphosphate  (cytosol)
   KEGG R05646

16. D-glycero-beta-D-manno-heptose 1,7-bisphosphate 7-phosphohydrolase (rxn03919_c0), EC 3.1.3.82
   H2O + D-Glycero-D-manno-heptose1-7-bisphosphate => Phosphate + D-Glycero-D-manno-heptose1-phosphate  (cytosol)
   KEGG R05647

17. ATP:D-glycero-beta-D-manno-heptose 1-phosphate adenylyltransferase (rxn03916_c0), EC 2.7.7.70
   ATP + D-Glycero-D-manno-heptose1-phosphate => PPi + ADP-D-glycero-D-manno-heptose  (cytosol)
   KEGG R05644

18. ADP-D-glycero-D-manno-heptose 6-epimerase (rxn03511_c0), EC 5.1.3.20
   ADP-D-glycero-D-manno-heptose => ADP-L-glycero-D-manno-heptose  (cytosol)
   KEGG R05176

Genes: TGR7_RS06880, TGR7_RS05920, TGR7_RS03610, TGR7_RS05865, TGR7_RS05850, TGR7_RS03840, TGR7_RS06890, TGR7_RS01015, TGR7_RS02370, TGR7_RS01020, TGR7_RS05860, TGR7_RS04625